# Cardiolipin Biosynthesis CL(18:1(9Z)/18:1(9Z)/18:0/22:5(7Z,10Z,13Z,16Z,19Z)) (SMP0214629)

Organism: Homo sapiens
Category: Metabolite Pathway / Metabolic

## Reactions among these elements
1. Dihydroxyacetone phosphate + NADH => Glycerol 3-phosphate + NAD; catalysed by Glycerol-3-phosphate dehydrogenase [NAD(+)], cytoplasmic (GPD1)
2. Oleoyl-CoA + Glycerol 3-phosphate => Coenzyme A + LysoPA(18:1(9Z)/0:0); catalysed by Glycerol-3-phosphate acyltransferase (GPAM), glycerol-3-phosphate acyltransferase
3. LysoPA(18:1(9Z)/0:0) + Oleoyl-CoA => PA(18:1(9Z)/18:1(9Z)) + Coenzyme A; catalysed by 1-Acyl-sn-glycerol-3-phosphate acyltransferase epsilon (AGPAT5)
4. Cytidine triphosphate + PA(18:1(9Z)/18:1(9Z)) => Pyrophosphate + CDP-DG(18:1(9Z)/18:1(9Z)); catalysed by Phosphatidate cytidylyltransferase 2 (CDS2)
5. CDP-DG(18:1(9Z)/18:1(9Z)) + Glycerol 3-phosphate => PGP(18:1(9Z)/18:1(9Z)) + Cytidine monophosphate; catalysed by CDP-diacylglycerol--glycerol-3-phosphate 3-phosphatidyltransferase, mitochondrial (PGS1)

## Proteins
Glycerol-3-phosphate dehydrogenase [NAD(+)], cytoplasmic (GPD1, P21695); 1-Acyl-sn-glycerol-3-phosphate acyltransferase epsilon (AGPAT5, Q9NUQ2); Phosphatidate cytidylyltransferase 2 (CDS2, O95674); CDP-diacylglycerol--glycerol-3-phosphate 3-phosphatidyltransferase, mitochondrial (PGS1, Q32NB8); Phosphatidylglycerophosphatase and protein-tyrosine phosphatase 1 (PTPMT1, Q8WUK0); Cardiolipin synthase (CRLS1, Q9UJA2); Glycerol-3-phosphate acyltransferase

## Genes in the diagram
GPAM

## Metabolites
CDP-DG(18:0/22:5(7Z,10Z,13Z,16Z,19Z)); CDP-DG(18:1(9Z)/18:1(9Z)); Coenzyme A; Cytidine monophosphate; Cytidine triphosphate; Dihydroxyacetone phosphate; Glycerol 3-phosphate; Hydrogen Ion; LysoPA(18:1(9Z)/0:0); NAD; NADH; Oleoyl-CoA; PA(18:1(9Z)/18:1(9Z)); PG(16:0/16:0); PGP(18:1(9Z)/18:1(9Z)); Phosphate; Pyrophosphate; Water

## Summary
Cardiolipin (CL) is an important component of the inner mitochondrial membrane where it constitutes about 20% of the total lipid composition. It is essential for the optimal function of numerous enzymes that are involved in mitochondrial energy metabolism (Wikipedia). Cardiolipin biosynthesis occurs mainly in the mitochondria, but there also exists an alternative synthesis route for CDP-diacylglycerol that takes place in the endoplasmic reticulum. This second route may supplement this pathway. All membrane-localized enzymes are coloured dark green in the image. First, dihydroxyacetone phosphate (or glycerone phosphate) from glycolysis is used by the cytosolic enzyme glycerol-3-phosphate dehydrogenase [NAD(+)] to synthesize sn-glycerol 3-phosphate. Second, the mitochondrial outer membrane enzyme glycerol-3-phosphate acyltransferase esterifies an acyl-group to the sn-1 position of sn-glycerol 3-phosphate to form 1-acyl-sn-glycerol 3-phosphate (lysophosphatidic acid or LPA). Third, the enzyme 1-acyl-sn-glycerol-3-phosphate acyltransferase converts LPA into phosphatidic acid (PA or 1,2-diacyl-sn-glycerol 3-phosphate) by esterifying an acyl-group to the sn-2 position of the glycerol backbone. PA is then transferred to the inner mitochondrial membrane to continue cardiolipin synthesis. Fourth, magnesium-dependent phosphatidate cytidylyltransferase catalyzes the conversion of PA into CDP-diacylglycerol. Fifth, CDP-diacylglycerol--glycerol-3-phosphate 3-phosphatidyltransferase synthesizes phosphatidylglycerophosphate (PGP). Sixth, phosphatidylglycerophosphatase and protein-tyrosine phosphatase dephosphorylates PGP to form phosphatidylglycerol (PG). Last, cardiolipin synthase catalyzes the synthesis of cardiolipin by transferring a phosphatidyl group from a second CDP-diacylglycerol to PG. It requires a divalent metal cation cofactor.

## References
PMID 16678169, PMID 21173190, PMID 22409430, PMID 16460752, PMID 24549054, PMID 7772607, PMID 14702039, PMID 17974005